Path2Models BMID000000140611: Tryptophan metabolism
Organism: Thiomicrospira crunogena (strain XCL-2)
4 reactions and 1 gene.
The model assigns no subsystems; reactions are grouped by the KEGG pathway of their KEGG reaction, so a group may be only a fragment of its pathway. Arrows are two-way because the pipeline did not curate directions.

- dioxygen + L-tryptophan zwitterion <=> CO(2) + H2O + indole-3-acetamide in the intracellular. L-tryptophan:oxygen 2-oxidoreductase (decarboxylating) (EC 1.13.12.3), no gene assigned. KEGG R00679.
- indole-3-acetamide <=> indole-3-acetonitrile + H2O in the intracellular. Indole-3-acetamide hydro-lyase (EC 4.2.1.84), no gene assigned. KEGG R04020.
- H2O + indole-3-acetamide <=> NH4(+) + indole-3-acetate in the intracellular. Indole-3-acetamide amidohydrolase (EC 3.5.1.4), encoded by MetaCyc_GHE8_1842_MONOMER. KEGG R03096.
- H2O + quinolinate(2-) <=> cis,cis-2-amino-3-(3-oxoprop-1-enyl)but-2-enedioate in the intracellular. R04293, no gene assigned. KEGG R04293.